SRR9220656.asm1 (Gibbons-Lab/2021_microbiome_course_data): Butanoate metabolism
Organism: an organism or community that the file does not name
14 reactions and 22 genes.
The model file names no subsystems; reactions are grouped by the subsystem or pathway that their identifiers have in BiGG, VMH, KEGG or MetaCyc, so a group may be only a fragment of its pathway.

- Butanol + NADP+ => Butanal + H+ + NADPH in the cytosol. Alcohol dehydrogenase (butanol) NADP depnedent (EC 1.1.1.-, 1.1.1.1, 1.1.1.188, 1.1.1.2, 1.1.1.21), encoded by k141_21_20. KEGG R03545; MetaNetX MNXR95729.
- Butanal + H+ + NADH <=> 1-Butanol + NAD+ in the cytosol. Butanol synthase (EC 1.1.1.-), encoded by k141_0_179 or k141_125_166 or k141_142_8 or k141_21_20 or k141_34_61 or k141_73_11. Rhea 33199, 33200; KEGG R03544; MetaNetX MNXR95728.
- Butanal + H+ + NADPH => 1-Butanol + NADP+ in the cytosol. Butanol synthase (NADPH) (EC 1.1.1.-, 1.1.1.1, 1.1.1.188, 1.1.1.2, 1.1.1.21), encoded by k141_21_20 or k141_44_45. KEGG R03545; MetaNetX MNXR95729.
- (R)-3-Hydroxybutanoate + NAD+ <=> Acetoacetate + H+ + NADH in the cytosol. 3-HYDROXYBUTYRATE-DEHYDROGENASE-RXN (EC 1.1.1.30), encoded by k141_120_74. Rhea 20521, 20522; KEGG R01361; MetaNetX MNXR96232.
- Butanoyl-CoA + H+ + NADPH => Butanal + CoA + NADP+ in the cytosol. BNOCA, encoded by k141_21_20.
- Butanoyl-CoA + H+ + NADH => Butanal + CoA + NAD+ in the cytosol. Butyryl-coA reductase (NADH) (EC 1.2.1.10, 1.2.1.57, 1.2.1.87), encoded by k141_21_20. Rhea 22968, 22969; KEGG R01172; MetaNetX MNXR96320.
- R R 2 3 Butanediol + NAD+ <=> R Acetoin + H+ + NADH in the cytosol. R R  butanediol dehydrogenase (EC 1.1.1.4), encoded by k141_142_162 or k141_19_32 or k141_34_59 or k141_53_20 or k141_90_38. MetaNetX MNXR96327.
- R Acetoin + NAD+ => Diacetyl + H+ + NADH in the cytosol. Acetoin dehydrogenase (EC 1.1.1.303), encoded by k141_120_74 or k141_142_8. Rhea 22900, 22901; KEGG R02855; MetaNetX MNXR95419.
- Diacetyl + NADH + H+ => R Acetoin + NAD+ in the cytosol. ACTD_1, encoded by k141_121_3.
- R Acetoin + NADP+ => Diacetyl + H+ + NADPH in the cytosol. Acetoin dehydrogenase, encoded by k141_120_74 or k141_142_8. KEGG R02856; MetaNetX MNXR95421.
- Diacetyl + NADH + H+ => S-acetoin + NAD+ in the cytosol. SAOR, encoded by k141_121_3.
- Acetaldehyde + Acetyl-CoA + H+ + NADH <=> S-acetoin + CoA + NAD+ in the cytosol. AAAN, encoded by k141_73_132.
- CO2 + H2O <=> H+ + Bicarbonate in the cytosol. HCO3 equilibration reaction (EC 4.2.1.1), encoded by k141_196_150 or k141_199_148 or k141_2_30 (can also be spontaneous). Rhea 10748, 10749; KEGG R00132, R10092; MetaNetX MNXR100482.
- Hydroxymethylglutaryl CoA => Acetoacetate + Acetyl-CoA in the cytosol. HMGL_2, encoded by k141_100_5 or k141_120_210 or k141_125_65 or k141_196_64.

Genes: k141_73_132, k141_120_74, k141_142_8, k141_121_3, k141_21_20, k141_142_162, k141_19_32, k141_34_59, k141_53_20, k141_90_38, k141_0_179, k141_125_166, k141_34_61, k141_73_11, k141_44_45, k141_196_150, k141_199_148, k141_2_30, k141_100_5, k141_120_210, k141_125_65, k141_196_64